One subsystem of halo_metacycmodel_100 (Halo-GEM), a genome-scale metabolic model of an organism that the file does not name: 5 reactions and 5 genes.

1. butyryl-[acp]:malonyl-[acyl-carrier protein] C-acyltransferase (decarboxylating);3-oxo-hexanoyl-[acp] synthase;3-oxoacyl-[acyl-carrier-protein] synthase;beta-ketohexanoyl-[acp] synthase, EC 2.3.1.179, 2.3.1.41
   Butyryl-ACP + Malonyl-acyl-carrierprotein- + H+ => 3-Oxohexanoyl-[acp] + Acyl carrier protein + CO2  (system)
   Genes: TD01GL000147

2. malonyl CoA-acyl carrier protein transacylase;[acyl-carrier-protein] S-malonyltransferase;[acp] S-malonyltransferase;malonyl-CoA:ACP transacylase;[acyl-carrier protein] S-malonyltransferase;malonyl CoA-acyl carrier protein transacylase, mitochondrial;malonyl-CoA:[acyl-carrier protein] S-malonyltransferase, EC 2.3.1.86, 2.3.1.85, 2.3.1.39
   Acyl carrier protein + malonyl-CoA => CoA + Malonyl-acyl-carrierprotein-  (system)
   Genes: TD01GL002268

3. acetoacetyl-[acp] synthase;3-oxoacyl-[acyl-carrier-protein] synthase, EC 2.3.1.179, 2.3.1.41, 2.3.1.85, 2.3.1.86
   Acetyl-ACP + Malonyl-acyl-carrierprotein- + H+ => Acyl carrier protein + Acetoacetyl-ACP + CO2  (system)
   Genes: TD01GL000147 or TD01GL002265

4. acetoacetyl-[acp] reductase;acetoacyl-[acp] reductase;acetoacetyl-[acyl-carrier-protein]:NADPH+ oxidoreductase;acetoacetyl-[acyl-carrier protein] reductase;3-oxoacyl-[acyl-carrier-protein] reductase, EC 2.3.1.86, 2.3.1.85, 1.1.1.100
   Acetoacetyl-ACP + NADPH + H+ => Beta-3-hydroxybutyryl-ACPs + NADP+  (system)
   Genes: TD01GL002267

5. 3-hydroxyacyl-ACP dehydratase, mitochondrial;(3R)-3-hydroxybutanoyl-[acyl-carrier-protein] dehydrase;(R)-3-hydroxybutanoyl-[acyl-carrier protein] hydro-lyase;(R)-3-hydroxybutanoyl-[acp] dehydratase;(3R)-3-hydroxybutanoyl-[acyl-carrier protein] dehydratase, EC 2.3.1.86, 2.3.1.85, 4.2.1.59
   Beta-3-hydroxybutyryl-ACPs => Crotonyl-ACPs + H2O  (system)
   Genes: TD01GL000534

Subsystem: octanoyl-[acyl-carrier protein] biosynthesis (mitochondria, yeast)